Bacteroides sp. 20_3 (cgj-tang/MAMBO_MCMC_run): Methionine Metabolism
Organism: Bacteroides sp.
7 reactions and 7 genes.
The model file names no subsystems; reactions are grouped by the subsystem or pathway that their identifiers have in BiGG, VMH, KEGG or MetaCyc, so a group may be only a fragment of its pathway.

1. O-acetylhomoserine (thiol)-lyase (AHSERL2), EC 2.5.1.49
   O-Acetyl-L-homoserine + Hydrogen sulfide -> acetate + H+ + L-homocysteine  (cytosol)
   Genes: 469591.4.peg.3350 or 469591.4.peg.858

2. cystathionine beta-synthase (CYSTS), EC 4.2.1.22
   L-homocysteine + L-serine -> L-cystathionine + H2O  (cytosol)

3. cystathionine g-lyase (CYSTGL), EC 4.4.1.1
   L-cystathionine + H2O -> 2-Oxobutanoate + L-cysteine + Ammonium  (cytosol)

4. cystathionine b-lyase (CYSTL), EC 4.4.1.8
   L-cystathionine + H2O -> L-homocysteine + Ammonium + pyruvate  (cytosol)
   Genes: 469591.4.peg.2838

5. homoserine O-succinyltransferase (HSST), EC 2.3.1.46
   L-homoserine + Succinyl-CoA -> CoA + O-Succinyl-L-homoserine  (cytosol)
   Genes: 0000000.0.peg.2200

6. O-succinylhomoserine lyase (H2S), irreversible (SHSL2), EC 4.2.99.9
   Hydrogen sulfide + O-Succinyl-L-homoserine -> H+ + L-homocysteine + Succinate  (cytosol)
   Genes: 0000000.0.peg.3350 or 0000000.0.peg.858

7. methionine adenosyltransferase (METAT), EC 1.1.1.40
   ATP + H2O + L-methionine -> S-Adenosyl-L-methionine + phosphate + Diphosphate  (cytosol)
   Genes: 0000000.0.peg.4518